AGORA2 Bacillus cereus VD146: ROS detoxification
Organism: Bacillus cereus VD146
3 reactions and 20 genes.

- 2 H+ + 2 superoxide -> Hydrogen peroxide + O2 in the cytosol. Superoxide Dismutase (EC 1.15.1.1), encoded by (IK1_RS20715 or IK1_RS26240) or IK1_RS07450 or IK1_RS23750.
- Hydrogen peroxide + Reduced thioredoxin -> 2 H2O + Oxidized thioredoxin in the cytosol. hydrogen peroxide reductase (thioredoxin) (EC 1.11.1.7), encoded by IK1_RS29115 or WP_002091101.1 or WP_012259809.1 or IK1_RS11105 or IK1_RS07055 or IK1_RS04080 or WP_016119880.1 or IK1_RS10625 or IK1_RS21815 or IK1_RS24145 or WP_002085930.1.
- 2 Hydrogen peroxide -> 2 H2O + O2 in the cytosol. Hydrogen-Peroxide:Hydrogen-Peroxide Oxidoreductase Ec:1.11.1.6, encoded by (WP_016119811.1 or WP_016120429.1 or IK1_RS23085 or IK1_RS14470 or IK1_RS05930) or (IK1_RS05930 or IK1_RS14470 or WP_016119811.1 or WP_016120429.1 or IK1_RS23085).